One subsystem of tarmodssss (hongzhonglu/AlphaGEM), a genome-scale metabolic model of Saccharomyces cerevisiae S288C: 14 reactions and 1 gene.

- H2O [cytosol] ⇌ H2O [vm]. H2O transport, cytoplasm-vacuolar membrane, no gene assigned.
- phosphate [cytosol] ⇌ phosphate [vm]. phosphate transport, cytoplasm-vacuolar membrane, encoded by O59712.
- H+ [cytosol] ⇌ H+ [vm]. H+ transport, cytoplasm-vacuolar membrane, no gene assigned.
- ATP [cytosol] ⇌ ATP [vm]. ATP transport, cytoplasm-vacuolar membrane, no gene assigned.
- ADP [cytosol] ⇌ ADP [vm]. ADP transport, cytoplasm-vacuolar membrane, no gene assigned.
- CO2 [cytosol] ⇌ CO2 [vm]. carbon dioxide transport, cytoplasm-vacuolar membrane, no gene assigned.
- 1-phosphatidyl-1D-myo-inositol 3,5-bisphosphate (1-16:0, 2-16:1) [vm] ⇌ 1-phosphatidyl-1D-myo-inositol 3,5-bisphosphate (1-16:0, 2-16:1) [cytosol]. 1-phosphatidyl-1D-myo-inositol 3,5-bisphosphate (1-16:0, 2-16:1) transport, vacuolar membrane-cytoplasm, no gene assigned.
- 1-phosphatidyl-1D-myo-inositol 3,5-bisphosphate (1-16:1, 2-16:1) [vm] ⇌ 1-phosphatidyl-1D-myo-inositol 3,5-bisphosphate (1-16:1, 2-16:1) [cytosol]. 1-phosphatidyl-1D-myo-inositol 3,5-bisphosphate (1-16:1, 2-16:1) transport, vacuolar membrane-cytoplasm, no gene assigned.
- 1-phosphatidyl-1D-myo-inositol 3,5-bisphosphate (1-18:0, 2-16:1) [vm] ⇌ 1-phosphatidyl-1D-myo-inositol 3,5-bisphosphate (1-18:0, 2-16:1) [cytosol]. 1-phosphatidyl-1D-myo-inositol 3,5-bisphosphate (1-18:0, 2-16:1) transport, vacuolar membrane-cytoplasm, no gene assigned.
- 1-phosphatidyl-1D-myo-inositol 3,5-bisphosphate (1-18:1, 2-16:1) [vm] ⇌ 1-phosphatidyl-1D-myo-inositol 3,5-bisphosphate (1-18:1, 2-16:1) [cytosol]. 1-phosphatidyl-1D-myo-inositol 3,5-bisphosphate (1-18:1, 2-16:1) transport, vacuolar membrane-cytoplasm, no gene assigned.
- 1-phosphatidyl-1D-myo-inositol 3,5-bisphosphate (1-16:0, 2-18:1) [vm] ⇌ 1-phosphatidyl-1D-myo-inositol 3,5-bisphosphate (1-16:0, 2-18:1) [cytosol]. 1-phosphatidyl-1D-myo-inositol 3,5-bisphosphate (1-16:0, 2-18:1) transport, vacuolar membrane-cytoplasm, no gene assigned.
- 1-phosphatidyl-1D-myo-inositol 3,5-bisphosphate (1-16:1, 2-18:1) [vm] ⇌ 1-phosphatidyl-1D-myo-inositol 3,5-bisphosphate (1-16:1, 2-18:1) [cytosol]. 1-phosphatidyl-1D-myo-inositol 3,5-bisphosphate (1-16:1, 2-18:1) transport, vacuolar membrane-cytoplasm, no gene assigned.
- 1-phosphatidyl-1D-myo-inositol 3,5-bisphosphate (1-18:0, 2-18:1) [vm] ⇌ 1-phosphatidyl-1D-myo-inositol 3,5-bisphosphate (1-18:0, 2-18:1) [cytosol]. 1-phosphatidyl-1D-myo-inositol 3,5-bisphosphate (1-18:0, 2-18:1) transport, vacuolar membrane-cytoplasm, no gene assigned.
- 1-phosphatidyl-1D-myo-inositol 3,5-bisphosphate (1-18:1, 2-18:1) [vm] ⇌ 1-phosphatidyl-1D-myo-inositol 3,5-bisphosphate (1-18:1, 2-18:1) [cytosol]. 1-phosphatidyl-1D-myo-inositol 3,5-bisphosphate (1-18:1, 2-18:1) transport, vacuolar membrane-cytoplasm, no gene assigned.

Subsystem: Transport [c, vm]